tscotoductus (SophiaSantos/DesignOptimizationMicrobialCommunities): Citrate cycle (TCA cycle)
Organism: an organism or community that the file does not name
11 reactions.
The model file names no subsystems; reactions are grouped by the subsystem or pathway that their identifiers have in BiGG, VMH, KEGG or MetaCyc, so a group may be only a fragment of its pathway.

1. ITP + Succinate + CoA <=> IDP + Orthophosphate + Succinyl-CoA
   ITP + Succinate + CoA ⇌ Succinyl-CoA + Orthophosphate + IDP  (cytoplasmic)

2. 2 Reduced ferredoxin + Succinyl-CoA + CO2 + 2 H+ => 2 Oxidized ferredoxin + 2-Oxoglutarate + CoA
   Succinyl-CoA + CO2 + 2 Reduced ferredoxin + 2 H+ → CoA + 2 Oxidized ferredoxin + 2-Oxoglutarate  (cytoplasmic)

3. GTP + Succinate + CoA <=> GDP + Orthophosphate + Succinyl-CoA
   Succinate + CoA + GTP ⇌ Succinyl-CoA + Orthophosphate + GDP  (cytoplasmic)

4. Isocitrate <=> cis-Aconitate + H2O
   Isocitrate ⇌ cis-Aconitate + H2O  (cytoplasmic)

5. Citrate <=> cis-Aconitate + H2O
   Citrate ⇌ cis-Aconitate + H2O  (cytoplasmic)

6. (S)-Malate <=> Fumarate + H2O
   (S)-Malate ⇌ Fumarate + H2O  (cytoplasmic)

7. Ubiquinone + Succinate <=> Ubiquinol + Fumarate
   Succinate + Ubiquinone ⇌ Ubiquinol + Fumarate  (cytoplasmic)

8. Isocitrate + NADP+ <=> Oxalosuccinate + NADPH + H+
   NADP+ + Isocitrate ⇌ Oxalosuccinate + NADPH + H+  (cytoplasmic)

9. Oxalosuccinate => 2-Oxoglutarate + CO2
   Oxalosuccinate → CO2 + 2-Oxoglutarate  (cytoplasmic)

10. (S)-Malate + NAD+ <=> Oxaloacetate + NADH + H+
   (S)-Malate + NAD+ ⇌ Oxaloacetate + NADH + H+  (cytoplasmic)

11. Acetyl-CoA + H2O + Oxaloacetate <=> Citrate + CoA
   Oxaloacetate + H2O + Acetyl-CoA ⇌ CoA + Citrate  (cytoplasmic)